One subsystem of KBase model GCF_000023445.1, a genome-scale metabolic model of Maridesulfovibrio salexigens DSM 2638: 8 reactions and 6 genes.
The model file names no subsystems; reactions are grouped by the subsystem or pathway that their identifiers have in BiGG, VMH, KEGG or MetaCyc, so a group may be only a fragment of its pathway.

1. acetyl-CoA:3-methyl-2-oxobutanoate C-acetyltransferase (thioester-hydrolysing, carboxymethyl-forming), EC 2.3.3.13, 4.1.3.12
   H2O + Acetyl-CoA + 3-Methyl-2-oxobutanoate → CoA + H+ + 2-Isopropylmalate  (cytosol)
   Genes: DESAL_RS07930

2. 2-Isopropylmalate hydro-lyase, EC 4.2.1.33
   2-Isopropylmalate ⇌ H2O + 2-Isopropylmaleate  (cytosol)
   Genes: DESAL_RS07940 or DESAL_RS07935 or (DESAL_RS07940 and DESAL_RS07935)

3. 3-Isopropylmalate hydro-lyase, EC 4.2.1.33
   3-Isopropylmalate ⇌ H2O + 2-Isopropylmaleate  (cytosol)
   Genes: DESAL_RS07940 or DESAL_RS07935 or (DESAL_RS07940 and DESAL_RS07935)

4. (S)-2-Aceto-2-hydroxybutanoate:NADP+ oxidoreductase (isomerizing), EC 1.1.1.86, 5.4.99.3
   2-Aceto-2-hydroxybutanoate ⇌ (R)-3-Hydroxy-3-methyl-2-oxopentanoate  (cytosol)
   Genes: DESAL_RS12055

5. (R)-2,3-Dihydroxy-3-methylpentanoate:NADP+ oxidoreductase (isomerizing), EC 1.1.1.86
   NADP + 2,3-Dihydroxy-3-methylvalerate ⇌ NADPH + H+ + (R)-3-Hydroxy-3-methyl-2-oxopentanoate  (cytosol)
   Genes: DESAL_RS12055

6. 3-Isopropylmalate:NAD+ oxidoreductase, EC 1.1.1.85
   NAD + 3-Isopropylmalate ⇌ NADH + H+ + 2-isopropyl-3-oxosuccinate  (cytosol)
   Genes: DESAL_RS07945

7. (R)-2,3-Dihydroxy-3-methylpentanoate hydro-lyase, EC 4.2.1.9
   2,3-Dihydroxy-3-methylvalerate → H2O + 3MOP  (cytosol)
   Genes: DESAL_RS19230

8. (R)-2,3-Dihydroxy-3-methylbutanoate:NADP+ oxidoreductase (isomerizing), EC 1.1.1.86
   NADP + 2,3-Dihydroxy-isovalerate ⇌ NADPH + H+ + 2-Oxo-3-hydroxyisovalerate  (cytosol)
   Genes: DESAL_RS12055

Genes: DESAL_RS07930, DESAL_RS12055, DESAL_RS07940, DESAL_RS07935, DESAL_RS07945, DESAL_RS19230

Subsystem: Valine, leucine and isoleucine biosynthesis